Riboflavin metabolism in an organism or community that the file does not name
Subsystem of SRR9274872.asm1 (Gibbons-Lab/2021_microbiome_course_data), a genome-scale metabolic model of an organism or community that the file does not name. It holds 3 reactions and 4 genes.
The model file names no subsystems; reactions are grouped by the subsystem or pathway that their identifiers have in BiGG, VMH, KEGG or MetaCyc, so a group may be only a fragment of its pathway.

1. Acid phosphatase (FMN), EC 3.1.3.102, 3.1.3.2
   FMN C17H19N4O9P + H2O -> Phosphate + Riboflavin C17H20N4O6  (cytosol)
   Genes: k141_117_12 or k141_11_80
   Rhea 35587, 35588; KEGG R00548; MetaNetX MNXR95393

2. GTP cyclohydrolase II
   GTP + 3 H2O -> 2 5 Diamino 6 hydroxy 4 5 phosphoribosylamino pyrimidine + Formate + 2 H+ + Diphosphate  (cytosol)
   Genes: k141_64_27
   MetaNetX MNXR100454

3. Diaminohydroxyphosphoribosylaminopyrimidine deaminase
   2 5 Diamino 6 hydroxy 4 5 phosphoribosylamino pyrimidine + H2O + H+ -> 5-Amino-6-(5'-phosphoribosylamino)uracil + Ammonium  (cytosol)
   Genes: k141_113_43
   MetaNetX MNXR97430